# Amino sugar and nucleotide sugar metabolism - Rhizobium etli CIAT 652
KEGG pathway rec00520
Organism: Rhizobium etli CIAT 652 (Prokaryotes > Bacteria > Alphaproteobacteria > Rhizobium)
Projected from a reference pathway through KEGG orthologs, so not all of it need apply to this organism.
Class: Metabolism > Glycan biosynthesis and metabolism

UDP-MurNAc biosynthesis, Fru-6P => UDP-MurNAc (module M00995, complete in this genome)
Step 1: D-Fructose 6-phosphate => D-Glucosamine 6-phosphate. L-Glutamine + D-Fructose 6-phosphate <=> L-Glutamate + D-Glucosamine 6-phosphate (R00768, EC 2.6.1.16). Catalysed by glutamine---fructose-6-phosphate transaminase (isomerizing): glmS1 (RHECIAT_CH0002141), glmS2 (RHECIAT_CH0004325).
Step 2: D-Glucosamine 6-phosphate <=> alpha-D-Glucosamine 1-phosphate. alpha-D-Glucosamine 1-phosphate <=> D-Glucosamine 6-phosphate (R02060, EC 5.4.2.10). Catalysed by phosphoglucosamine mutase: glmM (RHECIAT_CH0003696).
Step 3: alpha-D-Glucosamine 1-phosphate => N-Acetyl-alpha-D-glucosamine 1-phosphate. Acetyl-CoA + alpha-D-Glucosamine 1-phosphate <=> CoA + N-Acetyl-alpha-D-glucosamine 1-phosphate (R05332, EC 2.3.1.157). Catalysed by bifunctional UDP-N-acetylglucosamine pyrophosphorylase / glucosamine-1-phosphate N-acetyltransferase: glmU (RHECIAT_CH0002140).
Step 4: N-Acetyl-alpha-D-glucosamine 1-phosphate => UDP-N-acetyl-alpha-D-glucosamine. UTP + N-Acetyl-alpha-D-glucosamine 1-phosphate <=> Diphosphate + UDP-N-acetyl-alpha-D-glucosamine (R00416, EC 2.7.7.23). Catalysed by bifunctional UDP-N-acetylglucosamine pyrophosphorylase / glucosamine-1-phosphate N-acetyltransferase: glmU.
Step 5: UDP-N-acetyl-alpha-D-glucosamine => UDP-N-acetyl-3-(1-carboxyvinyl)-D-glucosamine. Phosphoenolpyruvate + UDP-N-acetyl-alpha-D-glucosamine <=> UDP-N-acetyl-3-(1-carboxyvinyl)-D-glucosamine + Orthophosphate (R00660, EC 2.5.1.7). Catalysed by UDP-N-acetylglucosamine 1-carboxyvinyltransferase: murA (RHECIAT_CH0000654).
Step 6: UDP-N-acetyl-3-(1-carboxyvinyl)-D-glucosamine => UDP-N-acetylmuramate. UDP-N-acetylmuramate + NAD+ <=> UDP-N-acetyl-3-(1-carboxyvinyl)-D-glucosamine + NADH + H+ (R03191, EC 1.3.1.98). Catalysed by UDP-N-acetylmuramate dehydrogenase: murB (RHECIAT_CH0002996). Alternatively: UDP-N-acetylmuramate + NADP+ <=> UDP-N-acetyl-3-(1-carboxyvinyl)-D-glucosamine + NADPH + H+ (R03192, EC 1.3.1.98). Catalysed by UDP-N-acetylmuramate dehydrogenase: murB.

UDP-Glc biosynthesis, Glc => UDP-Glc (module M00549, complete in this genome)
Step 1: alpha-D-Glucose => alpha-D-Glucose 6-phosphate. ATP + alpha-D-Glucose <=> ADP + alpha-D-Glucose 6-phosphate (R01786, EC 2.7.1.2). Catalysed by glucokinase: glk (RHECIAT_CH0000216).
Step 2: alpha-D-Glucose 6-phosphate <=> D-Glucose 1-phosphate. D-Glucose 1-phosphate <=> alpha-D-Glucose 6-phosphate (R00959, EC 5.4.2.2). Catalysed by phosphoglucomutase: pgm (RHECIAT_CH0003865).
Step 3: D-Glucose 1-phosphate <=> UDP-glucose. UTP + D-Glucose 1-phosphate <=> Diphosphate + UDP-glucose (R00289, EC 2.7.7.9). Catalysed by UTP--glucose-1-phosphate uridylyltransferase: exoN (RHECIAT_CH0003815).

UDP-Xyl/L-Ara biosynthesis, UDP-Glc => UDP-Xyl => UDP-L-Ala (module M00997, complete in this genome)
Step 1: UDP-glucose => UDP-glucuronate. UDP-glucose + H2O + 2 NAD+ <=> UDP-glucuronate + 2 NADH + 2 H+ (R00286, EC 1.1.1.22). Catalysed by UDPglucose 6-dehydrogenase: rkpK (RHECIAT_CH0003478).
Step 2: UDP-glucuronate => UDP-D-xylose. UDP-glucuronate <=> UDP-D-xylose + CO2 (R01384, EC 4.1.1.35). Catalysed by UDP-glucuronate decarboxylase: RHECIAT_CH0000072, RHECIAT_PC0000270, rmlB (RHECIAT_PC0000290).
Step 3: UDP-D-xylose <=> UDP-L-arabinose. UDP-L-arabinose <=> UDP-D-xylose (R01473, EC 5.1.3.5). Catalysed by UDP-arabinose 4-epimerase: galE1 (RHECIAT_CH0000073).

UDP-MurNAc biosynthesis, anhMurNAc => UDP-MurNAc (module M00996, partly present)
Step 1: 1,6-Anhydro-N-acetyl-beta-muramate => N-Acetylmuramic acid 6-phosphate. ATP + 1,6-Anhydro-N-acetyl-beta-muramate + H2O <=> ADP + N-Acetylmuramic acid 6-phosphate (R12755, EC 2.7.1.170). Catalysed by anhydro-N-acetylmuramic acid kinase: anmK (RHECIAT_CH0002367).
Step 2: N-Acetylmuramic acid 6-phosphate => N-Acetylmuramate. Reaction R11785. No gene is listed for this step.
Step 3: N-Acetylmuramate => N-Acetylmuramic acid alpha-1-phosphate. N-Acetylmuramate + ATP <=> N-Acetylmuramic acid alpha-1-phosphate + ADP (R11024, EC 2.7.1.221). Catalysed by N-acetylmuramate 1-kinase: RHECIAT_CH0000030.
Step 4: N-Acetylmuramic acid alpha-1-phosphate => UDP-N-acetylmuramate. N-Acetylmuramic acid alpha-1-phosphate + UTP <=> UDP-N-acetylmuramate + Diphosphate (R11025, EC 2.7.7.99). Catalysed by N-acetyl-alpha-D-muramate 1-phosphate uridylyltransferase: RHECIAT_CH0000029.

GDP-Man biosynthesis, Man => GDP-Man (module M01015, partly present)
Step 1: D-Mannose => D-Mannose 6-phosphate. Reaction R01326. No gene is listed for this step.
Step 2: D-Mannose 6-phosphate <=> D-Mannose 1-phosphate (R01818, EC 5.4.2.8). Catalysed by phosphomannomutase: noeK (RHECIAT_CH0003487).
Step 3: D-Mannose 1-phosphate <=> GDP-mannose. GTP + D-Mannose 1-phosphate <=> Diphosphate + GDP-mannose (R00885, EC 2.7.7.13). Catalysed by mannose-1-phosphate guanylyltransferase: noeJ (RHECIAT_CH0003488).

Further reactions
* N-Acetyl-D-glucosamine => N-Acetyl-D-glucosamine 6-phosphate. ATP + N-Acetyl-D-glucosamine <=> ADP + N-Acetyl-D-glucosamine 6-phosphate (R01201, EC 2.7.1.59). Catalysed by N-acetylglucosamine kinase: RHECIAT_CH0003959.
* UDP-glucuronate <=> UDP-D-galacturonate (R01385, EC 5.1.3.6). Catalysed by UDP-glucuronate 4-epimerase: RHECIAT_PC0000849, lpsL (RHECIAT_CH0003491).
* UDP-glucose <=> UDP-alpha-D-galactose (R00291, EC 5.1.3.2). Catalysed by UDP-glucose 4-epimerase: galE3 (RHECIAT_CH0004270), galE2 (RHECIAT_CH0000642), RHECIAT_PC0000262, RHECIAT_CH0003733, RHECIAT_CH0003436.
* N-Acetyl-D-glucosamine 6-phosphate => D-Glucosamine 6-phosphate. N-Acetyl-D-glucosamine 6-phosphate + H2O <=> D-Glucosamine 6-phosphate + Acetate (R02059, EC 3.5.1.25). Catalysed by N-acetylglucosamine-6-phosphate deacetylase: nagA (RHECIAT_CH0004326).
* N-Acetyl-D-glucosamine => N-Acetyl-alpha-D-glucosamine 1-phosphate. N-Acetyl-D-glucosamine + ATP <=> N-Acetyl-alpha-D-glucosamine 1-phosphate + ADP (R08968, EC 2.7.1.162, 2.7.1.-). Catalysed by N-acetylmuramate 1-kinase: RHECIAT_CH0000030.
* D-Glucosamine => D-Glucosamine 6-phosphate. ATP + D-Glucosamine <=> ADP + D-Glucosamine 6-phosphate (R01961, EC 2.7.1.8). Catalysed by glucosamine kinase: RHECIAT_CH0003052.
* Chitobiose => N-Acetyl-D-glucosamine. Chitobiose + H2O <=> 2 N-Acetyl-D-glucosamine (R00022, EC 3.2.1.52). Catalysed by beta-N-acetylhexosaminidase: RHECIAT_PA0000263, RHECIAT_CH0001906, RHECIAT_PC0000788; hexosaminidase: RHECIAT_PA0000313, hexA (RHECIAT_CH0003960).
* alpha-D-Glucose 6-phosphate <=> beta-D-Fructose 6-phosphate (R02740, EC 5.3.1.9). Catalysed by glucose-6-phosphate isomerase: pgi (RHECIAT_CH0000548).
* alpha-D-Glucose 6-phosphate <=> D-Fructose 6-phosphate (R13199, EC 5.3.1.9). Catalysed by glucose-6-phosphate isomerase: pgi.
* D-Glucose 1-phosphate <=> ADP-glucose. ATP + D-Glucose 1-phosphate <=> Diphosphate + ADP-glucose (R00948, EC 2.7.7.27). Catalysed by glucose-1-phosphate adenylyltransferase: glgC (RHECIAT_CH0003863).
* UDP-glucose => UDP-6-sulfoquinovose. UDP-glucose + Sulfite <=> UDP-6-sulfoquinovose + H2O (R05775, EC 3.13.1.1). Catalysed by UDP-sulfoquinovose synthase: sqdB (RHECIAT_CH0003707).
* 1,4-beta-D-Xylan => D-Xylose. D-Xylose + 1,4-beta-D-Xylan <=> 1,4-beta-D-Xylan + H2O (R01433, EC 3.2.1.37). Catalysed by xylan 1,4-beta-xylosidase: xynA (RHECIAT_CH0002556).
* Arabinan => L-Arabinose. Arabinan + H2O <=> Arabinan + L-Arabinose (R01762, EC 3.2.1.55). Catalysed by alpha-L-arabinofuranosidase: RHECIAT_PA0000151.
* D-Mannose => D-Mannose 6-phosphate. Protein N(pi)-phospho-L-histidine + D-Mannose <=> Protein histidine + D-Mannose 6-phosphate (R02630, EC 2.7.1.191). Catalysed by mannose PTS system EIIA component: RHECIAT_CH0000034.
* GDP-L-fucose <=> GDP-4-dehydro-6-deoxy-D-mannose. GDP-L-fucose + NADP+ <=> GDP-4-dehydro-6-deoxy-D-mannose + NADPH + H+ (R05692, EC 1.1.1.271). Catalysed by GDP-L-fucose synthase: RHECIAT_CH0000850.
* D-Fructose => D-Fructose 6-phosphate. ATP + D-Fructose <=> ADP + D-Fructose 6-phosphate (R00760, EC 2.7.1.4). Catalysed by fructokinase: frk (RHECIAT_CH0000546).

Other genes on the map
* RHECIAT_PA0000046: probable UDP-glucose 6-dehydrogenase protein [K13015; EC 1.1.1.136]
* noeLch (RHECIAT_CH0000849): GDP-mannose 4,6-dehydratase protein [K01711; EC 4.2.1.47]
* noeLc (RHECIAT_PC0000279): GDP-mannose 4,6-dehydratase protein [K01711; EC 4.2.1.47]
* RHECIAT_CH0000835: putative epimerase protein [K15856; EC 1.1.1.281]
* RHECIAT_PC0000295: probable nucleoside diphosphate epimerase protein [K12454; EC 5.1.3.10]

Modules complete in this genome
* UDP-Glc biosynthesis, Glc => UDP-Glc (M00549)
* UDP-GlcNAc biosynthesis, prokaryotes, Fru-6P => UDP-GlcNAc (M00909)
* UDP-MurNAc biosynthesis, Fru-6P => UDP-MurNAc (M00995)
* UDP-Xyl/L-Ara biosynthesis, UDP-Glc => UDP-Xyl => UDP-L-Ala (M00997)
* UDP-GlcA/GalA biosynthesis, UDP-Glc => UDP-GlcA => UDP-GalA (M00999)
